# Starch and sucrose metabolism - Actinobacillus genomosp. 2
KEGG pathway agk00500
Organism: Actinobacillus genomosp. 2 (Prokaryotes > Bacteria > other Gammaproteobacteria > Actinobacillus)
Derived from the reference map by orthology, which does not show that the pathway is active here.
Class: Metabolism > Carbohydrate metabolism

Glycogen biosynthesis, glucose-1P => glycogen/starch (module M00854, complete in this genome):
Step 1: D-Glucose 1-phosphate => UDP-glucose. Reaction R00289. No gene is listed for this step.
Step 2: UDP-glucose => Amylose. Reaction R00292. No gene is listed for this step.
Step 3: From the substrate of step 1: D-Glucose 1-phosphate => ADP-glucose. ATP + D-Glucose 1-phosphate <=> Diphosphate + ADP-glucose (R00948, EC 2.7.7.27). Catalysed by glucose-1-phosphate adenylyltransferase: glgC (NYR60_01965).
Step 4: ADP-glucose => Amylose. ADP-glucose + Amylose <=> ADP + Amylose (R02421, EC 2.4.1.21). Catalysed by starch synthase: glgA (NYR60_01970).
Step 5: Amylose <=> Starch (R02110, EC 2.4.1.18). Catalysed by 1,4-alpha-glucan branching enzyme: glgB (NYR60_01955).

Further reactions:
Starch => D-Glucose 1-phosphate. Starch + Orthophosphate <=> Amylose + D-Glucose 1-phosphate (R02111, EC 2.4.1.1). Catalysed by glycogen phosphorylase: glgP (NYR60_00570), NYR60_01975; 4-alpha-glucanotransferase: malQ (NYR60_00525); glycogen debranching enzyme: glgX (NYR60_01960).
D-Glucose 6-phosphate <=> D-Fructose 6-phosphate (R00771, EC 5.3.1.9). Catalysed by glucose-6-phosphate isomerase: pgi (NYR60_04560).
alpha,alpha-Trehalose => alpha,alpha'-Trehalose 6-phosphate. alpha,alpha-Trehalose + Protein N(pi)-phospho-L-histidine <=> alpha,alpha'-Trehalose 6-phosphate + Protein histidine (R02780, EC 2.7.1.201). Catalysed by sugar PTS system EIIA component: crr (NYR60_05550).
Starch <=> Dextrin + Maltose (R02112, EC 3.2.1.1). Catalysed by alpha-amylase: NYR60_03660.
Maltose => Maltose 6'-phosphate. Protein N(pi)-phospho-L-histidine + Maltose <=> Protein histidine + Maltose 6'-phosphate (R04111, EC 2.7.1.208). Catalysed by sugar PTS system EIIA component: crr.
Maltose => D-Glucose + Amylose. Amylose + n D-Glucose <=> n Maltose (R05196, EC 2.4.1.25). Catalysed by 4-alpha-glucanotransferase: malQ.
Maltodextrin => Maltose. Maltodextrin + H2O <=> Maltose (R11262, EC 3.2.1.1). Catalysed by alpha-amylase: NYR60_03660.
Sucrose => D-Glucose + D-Fructose. Sucrose + H2O <=> D-Fructose + D-Glucose (R00801, EC 3.2.1.26). Catalysed by beta-fructofuranosidase: NYR60_05360.
D-Fructose => D-Fructose 6-phosphate. ATP + D-Fructose <=> ADP + D-Fructose 6-phosphate (R00760, EC 2.7.1.4). Catalysed by fructokinase: NYR60_05365.
Sucrose => Sucrose 6-phosphate. Sucrose + Protein N(pi)-phospho-L-histidine <=> Sucrose 6-phosphate + Protein histidine (R00811, EC 2.7.1.211). Catalysed by sucrose PTS system EIIBCA or EIIBC component: NYR60_05525.
Sucrose 6-phosphate => D-Fructose + D-Glucose 6-phosphate. Sucrose 6-phosphate + H2O <=> D-Fructose + D-Glucose 6-phosphate (R03921, EC 3.2.1.26). Catalysed by beta-fructofuranosidase: NYR60_05360.

Modules complete in this genome:
Glycogen biosynthesis, glucose-1P => glycogen/starch (M00854)
